Model Exported from COBRA Toolbox (emilpaulitz/PCM): MetaCyc:tetrapyrrole biosynthesis I (from glutamate)
Organism: an organism or community that the file does not name
6 reactions and 5 genes.

1. (S)-4-Amino-5-oxopentanoate 4,5-aminomutase (R02272_EXP_1), EC 5.4.3.8
   S-4-Amino-5-oxopentanoate -> 5-Aminolevulinate  (chloroplast)
   Genes: ATAre_6_3G44050

2. porphobilinogen synthase (PPBS_h), EC 4.2.1.24
   2 5-Aminolevulinate -> 2 H2O, water + H+, proton + Porphobilinogen  (chloroplast)
   Genes: ATAre_6_1G61710

3. uroporphyrinogen I synthetase d0 (UBIS_h), EC 2.5.1.61
   H2O, water + 4 Porphobilinogen -> Hydroxymethylbilane + 4 Ammonia  (chloroplast)
   Genes: ATAre_6_5G17000

4. URO-synthase_d0 (UROS_h), EC 4.2.1.75
   Hydroxymethylbilane -> H2O, water + Uroporphyrinogen_III  (chloroplast)
   Genes: ATAre_6_2G25680

5. URO-synthase_d0 (reversible) (UROS_h_REV), EC 4.2.1.75
   H2O, water + Uroporphyrinogen_III -> Hydroxymethylbilane  (chloroplast)
   Genes: ATAre_6_2G25680

6. (S)-4-Amino-5-oxopentanoate 4,5-aminomutase (R02272_EXP_2), EC 5.4.3.8
   S-4-Amino-5-oxopentanoate -> 5-Aminolevulinate  (chloroplast)
   Genes: ATAre_6_5G61520